AGORA2 Salmonella enterica subsp enterica serovar Enteritidis str CHS4: Urea cycle
Organism: Salmonella enterica subsp enterica serovar Enteritidis str CHS4
8 reactions and 20 genes.

reaction | equation | compartment | EC | gene rule | PMID
N-acetylglutamate synthase | Acetyl-CoA + L-glutamate -> N-acetyl-L-glutamate(2-) + Coenzyme A + proton | cytosol | 2.3.1.1 | 984213.3.2269_1.peg | -
Acetylornithine deacetylase, reversible | N(2)-acetyl-L-ornithine + Water <-> Acetate + Ornithine | cytosol | 3.5.1.14, 3.5.1.16 | 984213.3.1313_8.peg or 984213.3.2806_14.peg or 984213.3.3373_10.peg | -
Glycine Amidinotransferase, Cytosolic | L-arginine + Glycine <-> guanidinoacetic acid + Ornithine | cytosol | 2.1.4.1 | SEEECHS4_RS24340 or WP_000130175.1 or SEEECHS4_RS31480 or SEEECHS4_RS24960 | -
ornithine carbamoyltransferase | Carbamoyl phosphate + Ornithine <-> L-citrulline + proton + hydrogenphosphate | cytosol | 2.1.3.3 | 984213.3.4072_21.peg or 984213.3.4078_21.peg | -
Ornithine Decarboxylase | proton + Ornithine -> Carbon dioxide + Putrescine | cytosol | 4.1.1.17 | (WP_001292402.1 or SEEECHS4_RS43875 or WP_000839732.1 or SEEECHS4_RS35325) or (SEEECHS4_RS34825 or WP_000056599.1 or WP_000132307.1 or SEEECHS4_RS27945) | -
Spermidine Synthase | S-Adenosylmethioninamine + Putrescine -> 5-Methylthioadenosine + proton + Spermidine | cytosol | 2.5.1.16 | SEEECHS4_RS33635 | -
N-acetyl-g-glutamyl-phosphate reductase | 2-acetamido-5-oxopentanoate + Nicotinamide adenine dinucleotide phosphate + hydrogenphosphate <-> N-acetyl-L-gamma-glutamyl phosphate(3-) + proton + Nicotinamide adenine dinucleotide phosphate - reduced | cytosol | 1.2.1.38 | 984213.3.1559.peg | -
L-Glutamate 5-Semialdehyde Dehydratase (Spontaneous) | L-Glutamate 5-semialdehyde -> 1-Pyrroline-5-carboxylate + Water + proton | cytosol | - | - | -